Path2Models BMID000000142310: D-Alanine metabolism
Organism: Roseburia intestinalis XB6B4
2 reactions and 2 genes.
The model assigns no subsystems; reactions are grouped by the KEGG pathway of their KEGG reaction, so a group may be only a fragment of its pathway. Arrows are two-way because the pipeline did not curate directions.

reaction | equation | compartment | EC | gene rule | PMID
D-alanine:D-alanine ligase (ADP-forming) | H(+) + D-alanyl-D-alanine + ADP + phosphate ⇌ 2 D-alanine zwitterion + ATP | intracellular | 6.3.2.4 | RO1_38160 | -
alanine racemase | D-alanine zwitterion ⇌ L-alanine zwitterion | intracellular | 5.1.1.1 | RO1_14990 | -